A KEGG organism pathway
Organism: Streptomyces pactum (Prokaryotes > Bacteria > Actinomycetota > Streptomyces) (part 3 of 9)
Derived from the reference map by orthology, which does not show that the pathway is active here.

[Reaction sequence 30]
2. New starting compound: Pimeloyl-CoA <=> 8-Amino-7-oxononanoate. Pimeloyl-CoA + L-Alanine <=> 8-Amino-7-oxononanoate + CoA + CO2 (R03210, EC 2.3.1.47). Catalysed by 8-amino-7-oxononanoate synthase: B1H29_31350.
3. 8-Amino-7-oxononanoate <=> 7,8-Diaminononanoate. S-Adenosyl-L-methionine + 8-Amino-7-oxononanoate <=> S-Adenosyl-4-methylthio-2-oxobutanoate + 7,8-Diaminononanoate (R03231, EC 2.6.1.62). Catalysed by adenosylmethionine---8-amino-7-oxononanoate aminotransferase: B1H29_31340.
4. 7,8-Diaminononanoate <=> Dethiobiotin. ATP + 7,8-Diaminononanoate + CO2 <=> ADP + Orthophosphate + Dethiobiotin (R03182, EC 6.3.3.3). Catalysed by dethiobiotin synthetase: B1H29_31335.
5. Dethiobiotin <=> Biotin. Dethiobiotin + Sulfur donor + 2 S-Adenosyl-L-methionine + 2 e- + 2 H+ <=> Biotin + 2 L-Methionine + 2 5'-Deoxyadenosine (R01078, EC 2.8.1.6). Catalysed by biotin synthase: B1H29_31345.

[Reaction sequence 31 (genes listed for only part of it)]
1. L-Lysine <=> Cadaverine. L-Lysine <=> Cadaverine + CO2 (R00462, EC 4.1.1.18). Catalysed by lysine decarboxylase: B1H29_23535.
2. Cadaverine <=> N-Hydroxycadaverine. Cadaverine + FADH2 + Oxygen <=> N-Hydroxycadaverine + FAD + H2O (R13598, EC 1.14.13.-). Catalysed by putrescine/cadaverine/1,3-diaminopropane N-hydroxylase: B1H29_23530, B1H29_27290.
3. N-Hydroxycadaverine <=> N1-Hydroxy-N1-succinylcadaverine. N-Hydroxycadaverine + Succinyl-CoA <=> N1-Hydroxy-N1-succinylcadaverine + CoA (R13599, EC 2.3.1.-). Catalysed by hydroxycadaverine acyltransferase: B1H29_23525.
4. N1-Hydroxy-N1-succinylcadaverine <=> Desferrioxamine G1. 3 N1-Hydroxy-N1-succinylcadaverine + ATP <=> Desferrioxamine G1 + Diphosphate + AMP + H2O (R13601, EC 6.3.2.-). Catalysed by desferrioxamine E synthetase: B1H29_23520.
5. Desferrioxamine G1 <=> Desferrioxamine E. Desferrioxamine G1 + ATP <=> Desferrioxamine E + Diphosphate + AMP (R13602, EC 2.3.1.-). Catalysed by desferrioxamine E synthetase: B1H29_23520.
6. From the product of step 2: N-Hydroxycadaverine <=> N-Hydroxy-N-acetylcadaverine. N-Hydroxycadaverine + Acetyl-CoA <=> N-Hydroxy-N-acetylcadaverine + CoA (R13600). Catalysed by hydroxycadaverine acyltransferase: B1H29_23525.
7. N-Hydroxy-N-acetylcadaverine + N1-Hydroxy-N1-succinylcadaverine <=> Deferoxamine. Reaction R13603. No gene is listed for this step.

[Reaction sequence 32]
1. L-Methionine <=> S-Adenosyl-L-methionine. Orthophosphate + Diphosphate + S-Adenosyl-L-methionine <=> ATP + L-Methionine + H2O (R00177, EC 2.5.1.6). Catalysed by S-adenosylmethionine synthetase: B1H29_30240.
2. S-Adenosyl-L-methionine <=> S-Adenosyl-L-homocysteine. S-Adenosyl-L-methionine + DNA cytosine <=> S-Adenosyl-L-homocysteine + 5-Methylcytosine in DNA (R04858, EC 2.1.1.37). Catalysed by DNA (cytosine-5)-methyltransferase 1: B1H29_31875.
3. S-Adenosyl-L-homocysteine <=> L-Homocysteine. S-Adenosyl-L-homocysteine + H2O <=> Adenosine + L-Homocysteine (R00192, EC 3.13.2.1). Catalysed by adenosylhomocysteinase: B1H29_22395.
4. L-Serine + L-Homocysteine <=> L-Cystathionine. L-Serine + L-Homocysteine <=> L-Cystathionine + H2O (R01290, EC 4.2.1.22). Catalysed by cystathionine beta-synthase: B1H29_22115.

[Reaction sequence 33]
1. IMP <=> N6-(1,2-Dicarboxyethyl)-AMP. GTP + IMP + L-Aspartate <=> GDP + Orthophosphate + N6-(1,2-Dicarboxyethyl)-AMP (R01135, EC 6.3.4.4). Catalysed by adenylosuccinate synthase: B1H29_17330.
2. N6-(1,2-Dicarboxyethyl)-AMP <=> AMP. N6-(1,2-Dicarboxyethyl)-AMP <=> Fumarate + AMP (R01083, EC 4.3.2.2). Catalysed by adenylosuccinate lyase: B1H29_00780, B1H29_31295, B1H29_36280.
3. AMP <=> ADP. ATP + AMP <=> 2 ADP (R00127, EC 2.7.4.3). Catalysed by adenylate kinase: B1H29_14930.
4. ADP <=> ATP. ATP + NDP <=> ADP + Nucleoside triphosphate (R00331, EC 2.7.4.6). Catalysed by nucleoside-diphosphate kinase: B1H29_24430.

[Reaction sequence 34]
1. Sulfate <=> Adenylyl sulfate. ATP + Sulfate <=> Diphosphate + Adenylyl sulfate (R00529, EC 2.7.7.4). Catalysed by sulfate adenylyltransferase subunit 1: B1H29_00555, B1H29_08220, B1H29_36505; sulfate adenylyltransferase subunit 2: B1H29_00550, B1H29_08215, B1H29_36510.
2. Adenylyl sulfate <=> 3'-Phosphoadenylyl sulfate. ATP + Adenylyl sulfate <=> ADP + 3'-Phosphoadenylyl sulfate (R00509, EC 2.7.1.25). Catalysed by adenylylsulfate kinase: B1H29_00545, B1H29_08210, B1H29_36515.
3. 3'-Phosphoadenylyl sulfate <=> Sulfite. Thioredoxin + 3'-Phosphoadenylyl sulfate <=> Thioredoxin disulfide + Sulfite + Adenosine 3',5'-bisphosphate (R02021, EC 1.8.4.8). Catalysed by phosphoadenosine phosphosulfate reductase: B1H29_08205.
4. Sulfite <=> Hydrogen sulfide. Hydrogen sulfide + 6 Oxidized ferredoxin + 3 H2O <=> Sulfite + 6 Reduced ferredoxin + 6 H+ (R00859, EC 1.8.7.1). Catalysed by sulfite reductase (ferredoxin): B1H29_08195.

[Reaction sequence 35]
1. alpha-D-Glucose <=> alpha-D-Glucose 6-phosphate. Reaction R01786 (B1H29_03820, B1H29_04445, B1H29_07100, B1H29_20615, B1H29_26720, B1H29_32535), as in step 1 of reaction sequence 6. Alternatively: Reaction R02189 (B1H29_13265), as in step 1 of reaction sequence 6.
2. alpha-D-Glucose 6-phosphate <=> D-Glucose 1-phosphate. D-Glucose 1-phosphate <=> alpha-D-Glucose 6-phosphate (R00959, EC 5.4.2.2). Catalysed by phosphoglucomutase: B1H29_34485.
3. D-Glucose 1-phosphate <=> UDP-glucose. UTP + D-Glucose 1-phosphate <=> Diphosphate + UDP-glucose (R00289, EC 2.7.7.9). Catalysed by UTP--glucose-1-phosphate uridylyltransferase: B1H29_21555.

[Reaction sequence 36]
1. Glycine + Lipoylprotein <=> [Protein]-S8-aminomethyldihydrolipoyllysine + CO2 (R03425, EC 1.4.4.2). Catalysed by glycine cleavage system P protein (glycine dehydrogenase): B1H29_30775.
2. [Protein]-S8-aminomethyldihydrolipoyllysine + Tetrahydrofolate <=> Dihydrolipoylprotein + 5,10-Methylenetetrahydrofolate + Ammonia (R04125, EC 2.1.2.10). Catalysed by glycine cleavage system T protein (aminomethyltransferase): B1H29_11275.
3. Dihydrolipoylprotein <=> Lipoylprotein. Dihydrolipoylprotein + NAD+ <=> Lipoylprotein + NADH + H+ (R03815, EC 1.8.1.4). Catalysed by dihydrolipoyl dehydrogenase: B1H29_26450.
4. From the substrate of step 2: Glycine + Tetrahydrofolate <=> Ammonia + 5,10-Methylenetetrahydrofolate. Glycine + Tetrahydrofolate + NAD+ <=> 5,10-Methylenetetrahydrofolate + Ammonia + CO2 + NADH + H+ (R01221, EC 1.4.1.27). Catalysed by glycine cleavage system P protein (glycine dehydrogenase): B1H29_30775; dihydrolipoyl dehydrogenase: B1H29_26450; glycine cleavage system T protein (aminomethyltransferase): B1H29_11275; glycine cleavage system H protein: B1H29_11280.

[Reaction sequence 37]
1. D-Galactose <=> alpha-D-Galactose (R10619, EC 5.1.3.3). Catalysed by aldose 1-epimerase: B1H29_17450, B1H29_25365, B1H29_25430.
2. alpha-D-Galactose <=> alpha-D-Galactose 1-phosphate. ATP + alpha-D-Galactose <=> ADP + alpha-D-Galactose 1-phosphate (R01092, EC 2.7.1.6). Catalysed by galactokinase: B1H29_21775.
3. alpha-D-Galactose 1-phosphate + UDP-glucose <=> UDP-alpha-D-galactose + D-Glucose 1-phosphate. UDP-glucose + alpha-D-Galactose 1-phosphate <=> D-Glucose 1-phosphate + UDP-alpha-D-galactose (R00955, EC 2.7.7.12). Catalysed by UDPglucose--hexose-1-phosphate uridylyltransferase: B1H29_21765.
4. UDP-alpha-D-galactose <=> UDP-glucose. UDP-glucose <=> UDP-alpha-D-galactose (R00291, EC 5.1.3.2). Catalysed by UDP-glucose 4-epimerase: B1H29_16275, B1H29_21770, B1H29_22570, B1H29_24525.

[Reaction sequence 38]
1. 3-Methyl-2-oxobutanoic acid + Acetyl-CoA <=> alpha-Isopropylmalate. alpha-Isopropylmalate + CoA <=> Acetyl-CoA + 3-Methyl-2-oxobutanoic acid + H2O (R01213, EC 2.3.3.13). Catalysed by 2-isopropylmalate synthase: B1H29_10975, B1H29_24850.
2. alpha-Isopropylmalate => (2R,3S)-3-Isopropylmalate. alpha-Isopropylmalate <=> 2-Isopropylmaleate + H2O (R03968, EC 4.2.1.33). Catalysed by 3-isopropylmalate/(R)-2-methylmalate dehydratase large subunit: B1H29_10810; 3-isopropylmalate/(R)-2-methylmalate dehydratase small subunit: B1H29_10805. Then: (2R,3S)-3-Isopropylmalate <=> 2-Isopropylmaleate + H2O (R04001, EC 4.2.1.33). Catalysed by 3-isopropylmalate/(R)-2-methylmalate dehydratase large subunit: B1H29_10810; 3-isopropylmalate/(R)-2-methylmalate dehydratase small subunit: B1H29_10805.
3. (2R,3S)-3-Isopropylmalate <=> 4-Methyl-2-oxopentanoate. (2R,3S)-3-Isopropylmalate + NAD+ <=> (2S)-2-Isopropyl-3-oxosuccinate + NADH + H+ (R04426, EC 1.1.1.85). Catalysed by 3-isopropylmalate dehydrogenase: B1H29_11020, B1H29_35845. Then: 4-Methyl-2-oxopentanoate + CO2 <=> (2S)-2-Isopropyl-3-oxosuccinate (R01652). Non-enzymatic.

[Reaction sequence 39]
1. Octanoyl-[acp] <=> [Lipoyl-carrier protein E2]-N6-octanoyl-L-lysine. Octanoyl-[acp] + Lipoyl-carrier protein E2 <=> [Lipoyl-carrier protein E2]-N6-octanoyl-L-lysine + Acyl-carrier protein (R12427, EC 2.3.1.181). Catalysed by lipoyl(octanoyl) transferase: B1H29_26390.
2. [Lipoyl-carrier protein E2]-N6-octanoyl-L-lysine <=> Enzyme N6-(dihydrolipoyl)lysine. [Lipoyl-carrier protein E2]-N6-octanoyl-L-lysine + [Fe-S] cluster scaffold protein carrying a [4Fe-4S]2+ cluster + 2 S-Adenosyl-L-methionine + 2 Reduced [2Fe-2S] ferredoxin + 8 H+ <=> Enzyme N6-(dihydrolipoyl)lysine + [Fe-S] cluster scaffold protein + 2 Hydrogen sulfide + 4 Fe2+ + 2 L-Methionine + 2 5'-Deoxyadenosine + 2 Oxidized [2Fe-2S] ferredoxin (R12423, EC 2.8.1.8). Catalysed by lipoyl synthase: B1H29_26385.
3. From the substrate of step 1: Octanoyl-[acp] <=> [Glycine cleavage system H]-N6-octanoyl-L-lysine. Octanoyl-[acp] + Glycine cleavage system H <=> [Glycine cleavage system H]-N6-octanoyl-L-lysine + Acyl-carrier protein (R12428, EC 2.3.1.181). Catalysed by lipoyl(octanoyl) transferase: B1H29_26390.
4. [Glycine cleavage system H]-N6-octanoyl-L-lysine <=> Dihydrolipoylprotein. [Glycine cleavage system H]-N6-octanoyl-L-lysine + [Fe-S] cluster scaffold protein carrying a [4Fe-4S]2+ cluster + 2 S-Adenosyl-L-methionine + 2 Reduced [2Fe-2S] ferredoxin + 8 H+ <=> Dihydrolipoylprotein + [Fe-S] cluster scaffold protein + 2 Hydrogen sulfide + 4 Fe2+ + 2 L-Methionine + 2 5'-Deoxyadenosine + 2 Oxidized [2Fe-2S] ferredoxin (R12424, EC 2.8.1.8). Catalysed by lipoyl synthase: B1H29_26385.

[Reaction sequence 40]
1. L-Ornithine <=> L-Glutamate 5-semialdehyde. L-Ornithine + 2-Oxoglutarate <=> L-Glutamate 5-semialdehyde + L-Glutamate (R00667, EC 2.6.1.13). Catalysed by ornithine--oxo-acid transaminase: B1H29_05405, B1H29_31430.
2. L-Glutamate 5-semialdehyde <=> (S)-1-Pyrroline-5-carboxylate. L-Glutamate 5-semialdehyde <=> (S)-1-Pyrroline-5-carboxylate + H2O (R03314). Non-enzymatic.
3. (S)-1-Pyrroline-5-carboxylate <=> L-Proline. L-Proline + NAD+ <=> (S)-1-Pyrroline-5-carboxylate + NADH + H+ (R01248, EC 1.5.1.2). Catalysed by pyrroline-5-carboxylate reductase: B1H29_16345. Alternatively: L-Proline + NADP+ <=> (S)-1-Pyrroline-5-carboxylate + NADPH + H+ (R01251, EC 1.5.1.2). Catalysed by pyrroline-5-carboxylate reductase: B1H29_16345.
4. L-Proline <=> (S)-1-Pyrroline-5-carboxylate. L-Proline + Quinone <=> (S)-1-Pyrroline-5-carboxylate + Hydroquinone (R01253, EC 1.5.5.2). Catalysed by proline dehydrogenase: B1H29_11035.

[Reaction sequence 41]
1. GMP <=> Guanosine. GMP + H2O <=> Guanosine + Orthophosphate (R01227, EC 3.1.3.5). Catalysed by 5'-nucleotidase: B1H29_19975; 5'-nucleotidase: B1H29_23220.
2. Guanosine <=> Guanine. Guanosine + Orthophosphate <=> Guanine + alpha-D-Ribose 1-phosphate (R02147, EC 2.4.2.1). Catalysed by purine-nucleoside phosphorylase: B1H29_13875; purine-nucleoside/S-methyl-5'-thioadenosine phosphorylase / adenosine deaminase: B1H29_26960.
3. Guanine <=> Xanthine. Guanine + H2O <=> Xanthine + Ammonia (R01676, EC 3.5.4.3). Catalysed by guanine deaminase: B1H29_13670.
4. Xanthine <=> Urate. Reaction R02103 (B1H29_02860, B1H29_32245, B1H29_02855, B1H29_32240, B1H29_13685, B1H29_13680, B1H29_02850, B1H29_32235), as in step 1 of reaction sequence 19.

[Reaction sequence 42]
1. 3-Phospho-D-glycerate <=> 3-Phosphonooxypyruvate. 3-Phospho-D-glycerate + NAD+ <=> 3-Phosphonooxypyruvate + NADH + H+ (R01513, EC 1.1.1.95). Catalysed by D-3-phosphoglycerate dehydrogenase / 2-oxoglutarate reductase: B1H29_11055.
2. 3-Phosphonooxypyruvate <=> O-Phospho-L-serine. O-Phospho-L-serine + 2-Oxoglutarate <=> 3-Phosphonooxypyruvate + L-Glutamate (R04173, EC 2.6.1.52). Catalysed by phosphoserine aminotransferase: B1H29_20930.
3. O-Phospho-L-serine <=> L-Serine. O-Phospho-L-serine + H2O <=> L-Serine + Orthophosphate (R00582, EC 3.1.3.3). Catalysed by phosphoserine phosphatase: B1H29_28475.

[Reaction sequence 43]
1. Dimethylallyl diphosphate + Isopentenyl diphosphate <=> Geranyl diphosphate. Dimethylallyl diphosphate + Isopentenyl diphosphate <=> Diphosphate + Geranyl diphosphate (R01658, EC 2.5.1.1). Catalysed by geranylgeranyl diphosphate synthase, type I: B1H29_02230, B1H29_02245, B1H29_05435, B1H29_12300, B1H29_34175.
2. Geranyl diphosphate + Isopentenyl diphosphate <=> trans,trans-Farnesyl diphosphate. Geranyl diphosphate + Isopentenyl diphosphate <=> Diphosphate + trans,trans-Farnesyl diphosphate (R02003, EC 2.5.1.10). Catalysed by geranylgeranyl diphosphate synthase, type I: B1H29_02230, B1H29_02245, B1H29_05435, B1H29_12300, B1H29_34175.
3. trans,trans-Farnesyl diphosphate + Isopentenyl diphosphate <=> Geranylgeranyl diphosphate. trans,trans-Farnesyl diphosphate + Isopentenyl diphosphate <=> Diphosphate + Geranylgeranyl diphosphate (R02061, EC 2.5.1.29). Catalysed by geranylgeranyl diphosphate synthase, type I: B1H29_02230, B1H29_02245, B1H29_05435, B1H29_12300, B1H29_34175.

[Reaction sequence 44]
1. L-Glutamate <=> L-Glutamyl 5-phosphate. ATP + L-Glutamate <=> ADP + L-Glutamyl 5-phosphate (R00239, EC 2.7.2.11). Catalysed by glutamate 5-kinase: B1H29_24540.
2. L-Glutamyl 5-phosphate <=> L-Glutamate 5-semialdehyde. L-Glutamate 5-semialdehyde + Orthophosphate + NADP+ <=> L-Glutamyl 5-phosphate + NADPH + H+ (R03313, EC 1.2.1.41). Catalysed by glutamate-5-semialdehyde dehydrogenase: B1H29_24550.
3. L-Glutamate 5-semialdehyde <=> (S)-1-Pyrroline-5-carboxylate. L-Glutamate 5-semialdehyde <=> (S)-1-Pyrroline-5-carboxylate + H2O (R03314). Non-enzymatic.
4. (S)-1-Pyrroline-5-carboxylate <=> L-Proline. Reaction R01251 (B1H29_16345), as in step 3 of reaction sequence 40.

[Reaction sequence 45]
1. Nitrate <=> Nitrite. Nitrite + Acceptor + H2O <=> Nitrate + Reduced acceptor (R00798, EC 1.7.99.-). Catalysed by assimilatory nitrate reductase electron transfer subunit: B1H29_25070; nitrate reductase / nitrite oxidoreductase, alpha subunit: B1H29_06445; nitrate reductase / nitrite oxidoreductase, beta subunit: B1H29_06450; assimilatory nitrate reductase catalytic subunit: B1H29_25115; nitrate reductase gamma subunit: B1H29_06460. Alternatively: Nitrate + Hydroquinone <=> Nitrite + Quinone + H2O (R09497, EC 1.7.5.1). Catalysed by nitrate reductase / nitrite oxidoreductase, alpha subunit: B1H29_06445; nitrate reductase / nitrite oxidoreductase, beta subunit: B1H29_06450; nitrate reductase gamma subunit: B1H29_06460.
2. Nitrite <=> Ammonia. Ammonia + 3 NAD+ + 2 H2O <=> Nitrite + 3 NADH + 3 H+ (R00787, EC 1.7.1.15). Catalysed by nitrite reductase (NADH) large subunit: B1H29_25065; nitrite reductase (NADH) small subunit: B1H29_25060.

[Reaction sequence 46]
1. Pyruvate + Thiamin diphosphate => 2-(alpha-Hydroxyethyl)thiamine diphosphate. Pyruvate + Thiamin diphosphate <=> 2-(alpha-Hydroxyethyl)thiamine diphosphate + CO2 (R00014, EC 1.2.4.1, 2.2.1.6). Catalysed by pyruvate dehydrogenase E1 component: B1H29_25540, B1H29_26435; acetolactate synthase I/II/III large subunit: B1H29_11070, B1H29_23605; acetolactate synthase I/III small subunit: B1H29_11065.
2. 2-(alpha-Hydroxyethyl)thiamine diphosphate + Enzyme N6-(lipoyl)lysine <=> [Dihydrolipoyllysine-residue acetyltransferase] S-acetyldihydrolipoyllysine + Thiamin diphosphate (R03270, EC 1.2.4.1). Catalysed by pyruvate dehydrogenase E1 component: B1H29_25540, B1H29_26435.
3. [Dihydrolipoyllysine-residue acetyltransferase] S-acetyldihydrolipoyllysine => Acetyl-CoA + Enzyme N6-(dihydrolipoyl)lysine. Acetyl-CoA + Enzyme N6-(dihydrolipoyl)lysine <=> CoA + [Dihydrolipoyllysine-residue acetyltransferase] S-acetyldihydrolipoyllysine (R02569, EC 2.3.1.12). Catalysed by pyruvate dehydrogenase E2 component (dihydrolipoyllysine-residue acetyltransferase): B1H29_26445.
Alternative to steps 1-3: Pyruvate <=> Acetyl-CoA. Pyruvate + CoA + NAD+ <=> Acetyl-CoA + CO2 + NADH + H+ (R00209, EC 1.2.1.104). Catalysed by pyruvate dehydrogenase E1 component: B1H29_25540, B1H29_26435; dihydrolipoyl dehydrogenase: B1H29_26450; pyruvate dehydrogenase E2 component (dihydrolipoyllysine-residue acetyltransferase): B1H29_26445. Alternatively: 2 Reduced ferredoxin + Acetyl-CoA + CO2 + 2 H+ <=> 2 Oxidized ferredoxin + Pyruvate + CoA (R01196, EC 1.2.7.11). Catalysed by 2-oxoglutarate/2-oxoacid ferredoxin oxidoreductase subunit alpha: B1H29_15400; 2-oxoglutarate/2-oxoacid ferredoxin oxidoreductase subunit beta: B1H29_15405.
4. Enzyme N6-(dihydrolipoyl)lysine <=> Enzyme N6-(lipoyl)lysine. Reaction R07618 (B1H29_26450), as in step 6 of reaction sequence 2.

[Reaction sequence 47]
1. Phosphatidate <=> CDP-diacylglycerol. CTP + Phosphatidate <=> Diphosphate + CDP-diacylglycerol (R01799, EC 2.7.7.41). Catalysed by phosphatidate cytidylyltransferase: B1H29_10490.
2. CDP-diacylglycerol <=> Phosphatidylserine. CDP-diacylglycerol + L-Serine <=> CMP + Phosphatidylserine (R01800, EC 2.7.8.8). Catalysed by CDP-diacylglycerol---serine O-phosphatidyltransferase: B1H29_06785.
3. Phosphatidylserine <=> Phosphatidylethanolamine. Phosphatidylserine <=> Phosphatidylethanolamine + CO2 (R02055, EC 4.1.1.65). Catalysed by phosphatidylserine decarboxylase: B1H29_06780.

[Reaction sequence 48]
1. D-Fructose 6-phosphate <=> D-Mannose 6-phosphate. D-Mannose 6-phosphate <=> D-Fructose 6-phosphate (R00772, EC 5.3.1.8). Catalysed by mannose-6-phosphate isomerase: B1H29_03790, B1H29_22385; glucose/mannose-6-phosphate isomerase: B1H29_06400.
2. D-Mannose 6-phosphate <=> D-Mannose 1-phosphate (R01818, EC 5.4.2.8). Catalysed by phosphomannomutase: B1H29_13885, B1H29_22370; mannose-1-phosphate guanylyltransferase / phosphomannomutase: B1H29_30725.
3. D-Mannose 1-phosphate <=> GDP-mannose. GTP + D-Mannose 1-phosphate <=> Diphosphate + GDP-mannose (R00885, EC 2.7.7.13). Catalysed by mannose-1-phosphate guanylyltransferase: B1H29_22310; mannose-1-phosphate guanylyltransferase / phosphomannomutase: B1H29_30725.

[Reaction sequence 49]
1. Acetyl-CoA <=> Acetyl phosphate. Acetyl-CoA + Orthophosphate <=> CoA + Acetyl phosphate (R00230, EC 2.3.1.8). Catalysed by phosphate acetyltransferase: B1H29_11455.
2. Acetyl phosphate <=> Acetate. ATP + Acetate <=> ADP + Acetyl phosphate (R00315, EC 2.7.2.1). Catalysed by acetate kinase: B1H29_11460.

[Reaction sequence 50 (genes listed for only part of it)]
1. Acetyl-CoA <=> Pyruvate. Reaction R01196 (B1H29_15400, B1H29_15405), as in the alternative to steps 1-3 of reaction sequence 46.
2. Pyruvate <=> Phosphoenolpyruvate. ATP + Pyruvate + Orthophosphate <=> AMP + Phosphoenolpyruvate + Diphosphate (R00206, EC 2.7.9.1). Catalysed by pyruvate, orthophosphate dikinase: B1H29_25030.
3. Phosphoenolpyruvate <=> Oxaloacetate. Orthophosphate + Oxaloacetate <=> H2O + Phosphoenolpyruvate + CO2 (R00345, EC 4.1.1.31). Catalysed by phosphoenolpyruvate carboxylase: B1H29_21830.
Alternative to steps 2-3: Pyruvate <=> Oxaloacetate. ATP + Pyruvate + HCO3- <=> ADP + Orthophosphate + Oxaloacetate (R00344, EC 6.4.1.1). Catalysed by pyruvate carboxylase: B1H29_02120.
4. Oxaloacetate <=> (S)-Malate. Reaction R00342 (B1H29_14330), as in step 10 of reaction sequence 2.
5. (S)-Malate <=> Fumarate. Reaction R01082 (B1H29_13325, aspA), as in step 9 of reaction sequence 2.
6. Fumarate <=> Succinate. Reaction R02164 (sdhA, B1H29_13045, B1H29_14175, B1H29_04025, B1H29_13050, B1H29_14180, B1H29_04035, B1H29_14165, B1H29_14170), as in step 8 of reaction sequence 2.
7. Succinate <=> Succinyl-CoA. Reaction R00405 (B1H29_06150, B1H29_14420, B1H29_06155, B1H29_14425), as in step 7 of reaction sequence 2.
8. Succinyl-CoA <=> 2-Oxoglutarate. Reaction R01197 (B1H29_15400, B1H29_15405), as in the alternative to steps 4-5 of reaction sequence 2.
9. 2-Oxoglutarate <=> Isocitrate. Reaction R00267 (B1H29_05025), as in step 3 of reaction sequence 2.
10. Isocitrate <=> cis-Aconitate. Reaction R01900 (B1H29_08750), as in step 2 of reaction sequence 2.
11. cis-Aconitate <=> Citrate. Reaction R01325 (B1H29_08750), as in step 2 of reaction sequence 2.
12. Citrate <=> (3S)-Citryl-CoA. Reaction R01322. No gene is listed for this step.
13. (3S)-Citryl-CoA <=> Oxaloacetate + Acetyl-CoA. Reaction R00354. No gene is listed for this step.

[Reaction sequence 51 (genes listed for only part of it)]
1. Uroporphyrinogen III <=> Precorrin 2. Reaction R03194 (B1H29_29810, B1H29_16230), as in step 6 of reaction sequence 14.
2. Precorrin 2 <=> Sirohydrochlorin. Reaction R03947 (B1H29_29810), as in step 7 of reaction sequence 14.
3. Sirohydrochlorin <=> Cobalt-sirohydrochlorin. Sirohydrochlorin + Cobalt ion <=> Cobalt-sirohydrochlorin + 2 H+ (R05807, EC 4.99.1.3). Catalysed by sirohydrochlorin cobaltochelatase: B1H29_28190.
4. Cobalt-sirohydrochlorin <=> Cobalt-factor III. Cobalt-sirohydrochlorin + S-Adenosyl-L-methionine <=> Cobalt-factor III + S-Adenosyl-L-homocysteine (R05808, EC 2.1.1.151). Catalysed by precorrin-2/cobalt-factor-2 C20-methyltransferase: B1H29_28220.
5. Cobalt-factor III <=> Cobalt-precorrin 4. S-Adenosyl-L-methionine + Cobalt-factor III + Reduced acceptor <=> S-Adenosyl-L-homocysteine + Cobalt-precorrin 4 + Acceptor (R11580, EC 2.1.1.272). Catalysed by cobalt-precorrin 5A hydrolase / cobalt-factor III methyltransferase / precorrin-3B C17-methyltransferase: B1H29_28200.
6. Cobalt-precorrin 4 <=> Cobalt-precorrin 5A. Cobalt-precorrin 4 + S-Adenosyl-L-methionine <=> Cobalt-precorrin 5A + S-Adenosyl-L-homocysteine (R05810, EC 2.1.1.271). Catalysed by precorrin-4/cobalt-precorrin-4 C11-methyltransferase: B1H29_28210.
7. Cobalt-precorrin 5A <=> Cobalt-precorrin 5B. Cobalt-precorrin 5A + H2O <=> Cobalt-precorrin 5B + Acetaldehyde (R07772, EC 3.7.1.12). Catalysed by cobalt-precorrin 5A hydrolase / cobalt-factor III methyltransferase / precorrin-3B C17-methyltransferase: B1H29_28200.
8. Cobalt-precorrin 5B <=> Cobalt-precorrin 6. Reaction R07773. No gene is listed for this step.
9. Cobalt-precorrin 6 <=> Cobalt-dihydro-precorrin 6. Cobalt-precorrin 6 + NADH + H+ <=> Cobalt-dihydro-precorrin 6 + NAD+ (R05812, EC 1.3.1.106). Catalysed by precorrin-6A/cobalt-precorrin-6A reductase: B1H29_05190.
10. Cobalt-dihydro-precorrin 6 <=> Cobalt-precorrin 7. Cobalt-dihydro-precorrin 6 + S-Adenosyl-L-methionine <=> Cobalt-precorrin 7 + S-Adenosyl-L-homocysteine + CO2 (R07774, EC 2.1.1.196). Catalysed by precorrin-6B C5,15-methyltransferase / cobalt-precorrin-6B C5,C15-methyltransferase: B1H29_28205, B1H29_29800.
11. Cobalt-precorrin 7 <=> Cobalt-precorrin 8. Cobalt-precorrin 7 + S-Adenosyl-L-methionine <=> Cobalt-precorrin 8 + S-Adenosyl-L-homocysteine (R07775, EC 2.1.1.289). Catalysed by precorrin-6B C5,15-methyltransferase / cobalt-precorrin-6B C5,C15-methyltransferase: B1H29_28205, B1H29_29800.
12. Cobalt-precorrin 8 <=> Cobyrinate. Reaction R05814. No gene is listed for this step.
13. Cobyrinate <=> Cob(II)yrinate a,c diamide. Cobyrinate + 2 L-Glutamine + 2 ATP + 2 H2O <=> Cob(II)yrinate a,c diamide + 2 L-Glutamate + 2 ADP + 2 Orthophosphate (R05815, EC 6.3.5.11). Catalysed by cobyrinic acid a,c-diamide synthase: B1H29_28225.

[Reaction sequence 52 (genes listed for only part of it)]
1. GTP <=> Formamidopyrimidine nucleoside triphosphate. GTP + H2O <=> Formamidopyrimidine nucleoside triphosphate (R00428, EC 3.5.4.16). Catalysed by GTP cyclohydrolase IA: B1H29_16700.
2. Formamidopyrimidine nucleoside triphosphate <=> 2,5-Diaminopyrimidine nucleoside triphosphate. Formamidopyrimidine nucleoside triphosphate + H2O <=> 2,5-Diaminopyrimidine nucleoside triphosphate + Formate (R05046, EC 3.5.4.16). Catalysed by GTP cyclohydrolase IA: B1H29_16700.
3. 2,5-Diaminopyrimidine nucleoside triphosphate <=> 2,5-Diamino-6-(5'-triphosphoryl-3',4'-trihydroxy-2'-oxopentyl)-amino-4-oxopyrimidine (R05048, EC 3.5.4.16). Catalysed by GTP cyclohydrolase IA: B1H29_16700.
4. 2,5-Diamino-6-(5'-triphosphoryl-3',4'-trihydroxy-2'-oxopentyl)-amino-4-oxopyrimidine <=> 7,8-Dihydroneopterin 3'-triphosphate. 7,8-Dihydroneopterin 3'-triphosphate + H2O <=> 2,5-Diamino-6-(5'-triphosphoryl-3',4'-trihydroxy-2'-oxopentyl)-amino-4-oxopyrimidine (R04639, EC 3.5.4.16). Catalysed by GTP cyclohydrolase IA: B1H29_16700.
5. 7,8-Dihydroneopterin 3'-triphosphate <=> Dihydroneopterin phosphate. Reaction R04638. No gene is listed for this step.
6. Dihydroneopterin phosphate <=> 7,8-Dihydroneopterin. Reaction R04621. No gene is listed for this step.
Alternative to steps 5-6: 7,8-Dihydroneopterin 3'-triphosphate <=> 7,8-Dihydroneopterin. 7,8-Dihydroneopterin 3'-triphosphate + 3 H2O <=> 7,8-Dihydroneopterin + 3 Orthophosphate (R04620, EC 3.1.3.1). Catalysed by alkaline phosphatase D: B1H29_03585, B1H29_06835, B1H29_26035, B1H29_27030, B1H29_31160.
7. 7,8-Dihydroneopterin <=> 6-(Hydroxymethyl)-7,8-dihydropterin. 7,8-Dihydroneopterin <=> Glycolaldehyde + 6-(Hydroxymethyl)-7,8-dihydropterin (R03504, EC 4.1.2.25). Catalysed by 7,8-dihydroneopterin aldolase/epimerase/oxygenase: B1H29_16685.
8. 6-(Hydroxymethyl)-7,8-dihydropterin <=> 6-Hydroxymethyl-7,8-dihydropterin diphosphate. ATP + 6-(Hydroxymethyl)-7,8-dihydropterin <=> AMP + 6-Hydroxymethyl-7,8-dihydropterin diphosphate (R03503, EC 2.7.6.3). Catalysed by 2-amino-4-hydroxy-6-hydroxymethyldihydropteridine diphosphokinase: B1H29_16690.
9. From the product of step 7: 6-(Hydroxymethyl)-7,8-dihydropterin <=> Dihydropteroate. 6-(Hydroxymethyl)-7,8-dihydropterin + 4-Aminobenzoate <=> Dihydropteroate + H2O (R03066, EC 2.5.1.15). Catalysed by dihydropteroate synthase: B1H29_16675.
10. From the product of step 8: 6-Hydroxymethyl-7,8-dihydropterin diphosphate <=> Dihydropteroate. 6-Hydroxymethyl-7,8-dihydropterin diphosphate + 4-Aminobenzoate <=> Diphosphate + Dihydropteroate (R03067, EC 2.5.1.15). Catalysed by dihydropteroate synthase: B1H29_16675.
11. Dihydropteroate <=> Dihydrofolate. ATP + Dihydropteroate + L-Glutamate <=> ADP + Orthophosphate + Dihydrofolate (R02237, EC 6.3.2.12, 6.3.2.17). Catalysed by dihydrofolate synthase / folylpolyglutamate synthase: B1H29_24420.
12. Dihydrofolate <=> Tetrahydrofolate. Reaction R00936 or R00939. No gene is listed for this step.

[Reaction sequence 53 (genes listed for only part of it)]
1. L-Glutamate <=> L-Glutamyl-tRNA(Glu). tRNA(Glu) + L-Glutamate + ATP <=> L-Glutamyl-tRNA(Glu) + Diphosphate + AMP (R05578, EC 6.1.1.17). Catalysed by glutamyl-tRNA synthetase: B1H29_10870.
2. L-Glutamyl-tRNA(Glu) <=> (S)-4-Amino-5-oxopentanoate. Reaction R04109 (B1H29_16240), as in step 1 of reaction sequence 12.
3. (S)-4-Amino-5-oxopentanoate <=> 5-Aminolevulinate. Reaction R02272 (B1H29_15995), as in step 2 of reaction sequence 12.
4. 5-Aminolevulinate <=> Porphobilinogen. Reaction R00036 (B1H29_16210), as in step 3 of reaction sequence 12.
5. Porphobilinogen <=> Hydroxymethylbilane. Reaction R00084 (B1H29_16235, B1H29_33935), as in step 4 of reaction sequence 12.
6. Hydroxymethylbilane <=> Uroporphyrinogen III. Reaction R03165 (B1H29_22710, B1H29_16230), as in step 5 of reaction sequence 12.
7. Uroporphyrinogen III <=> Coproporphyrinogen III. Reaction R03197 (B1H29_08580), as in step 6 of reaction sequence 12.
8. Coproporphyrinogen III <=> Protoporphyrinogen IX. Reaction R03220 or R06895. No gene is listed for this step.
9. Protoporphyrinogen IX <=> Protoporphyrin. Protoporphyrinogen IX + 3 Oxygen <=> Protoporphyrin + 3 Hydrogen peroxide (R03222, EC 1.3.3.4). Catalysed by protoporphyrinogen/coproporphyrinogen III oxidase: B1H29_00660, B1H29_08535, B1H29_36400.
10. Protoporphyrin <=> Heme. Protoporphyrin + Fe2+ <=> Heme + 2 H+ (R00310, EC 4.98.1.1). Catalysed by protoporphyrin/coproporphyrin ferrochelatase: B1H29_09505.

[Reaction sequence 54 (genes listed for only part of it)]
1. L-Lysine <=> 5-Aminopentanamide. L-Lysine + Oxygen <=> 5-Aminopentanamide + CO2 + H2O (R00449, EC 1.13.12.2). Catalysed by lysine 2-monooxygenase: B1H29_30325.
2. 5-Aminopentanamide <=> 5-Aminopentanoate. 5-Aminopentanamide + H2O <=> 5-Aminopentanoate + Ammonia (R02273, EC 3.5.1.30). Catalysed by 5-aminopentanamidase: B1H29_30320.
3. 5-Aminopentanoate <=> 5-Oxopentanoate. 5-Aminopentanoate + 2-Oxoglutarate <=> 5-Oxopentanoate + L-Glutamate (R02274, EC 2.6.1.48). Catalysed by 4-aminobutyrate aminotransferase / (S)-3-amino-2-methylpropionate transaminase / 5-aminovalerate transaminase: B1H29_10350.
4. 5-Oxopentanoate <=> Glutarate. 5-Oxopentanoate + NAD+ + H2O <=> Glutarate + NADH + H+ (R02401, EC 1.2.1.20). Catalysed by succinate-semialdehyde dehydrogenase / glutarate-semialdehyde dehydrogenase: gabD2 (B1H29_14590), B1H29_31515, B1H29_32980.
5. Glutarate + 2-Oxoglutarate <=> (S)-2-Hydroxyglutarate + Succinate. Reaction R12216. No gene is listed for this step.
6. (S)-2-Hydroxyglutarate <=> 2-Oxoglutarate. (S)-2-Hydroxyglutarate + Quinone <=> 2-Oxoglutarate + Hydroquinone (R12217, EC 1.1.5.13). Catalysed by (S)-2-hydroxyglutarate dehydrogenase: B1H29_19770.

The pathway described above: Metabolic pathways - Streptomyces pactum
KEGG pathway spac01100
